Achromobacter xylosoxidans GCA_001276035.1 (cristalzucsd/Achromobacter_xylosoxidans): Threonine and Lysine Metabolism
Organism: Achromobacter xylosoxidans
19 reactions and 23 genes.
The model file names no subsystems; reactions are grouped by the subsystem or pathway that their identifiers have in BiGG, VMH, KEGG or MetaCyc, so a group may be only a fragment of its pathway.

- N-Succinyl-LL-2,6-diaminoheptanedioate + H2O -> LL-2,6-Diaminoheptanedioate + Succinate in the cytoplasm. Succinyl-diaminopimelate desuccinylase (EC 3.5.1.18), encoded by G_KOQ39206__46__1.
- LL-2,6-Diaminoheptanedioate <-> Meso-2,6-Diaminoheptanedioate in the cytoplasm. Diaminopimelate epimerase (EC 5.1.1.7), encoded by G_KOQ53137__46__1.
- H+ + Meso-2,6-Diaminoheptanedioate -> L-Lysine + CO2 in the cytoplasm. Diaminopimelate decarboxylase (EC 4.1.1.20), encoded by G_KOQ42370__46__1 or G_KOQ49198__46__1.
- H+ + L-Lysine -> 1,5-Diaminopentane + CO2 in the cytoplasm. Lysine decarboxylase (EC 4.1.1.18), encoded by G_KOQ47754__46__1.
- L-Lysine <-> (3S)-3,6-Diaminohexanoate in the cytoplasm. Lysine 2,3-aminomutase (EC 5.4.3.2), encoded by G_KOQ43922__46__1.
- L-Homoserine + ATP -> H+ + ADP + O-Phospho-L-homoserine in the cytoplasm. Homoserine kinase (EC 2.7.1.39), encoded by G_KOQ48302__46__1.
- H2O + O-Phospho-L-homoserine -> L-Threonine + Phosphate in the cytoplasm. Threonine synthase (EC 4.2.3.1), encoded by G_KOQ40928__46__1.
- L-Threonine -> Glycine + Acetaldehyde in the cytoplasm. Threonine aldolase (EC 4.1.2.5, 4.1.2.48), encoded by G_KOQ42698__46__1 or G_KOQ54318__46__1 or G_KOQ43665__46__1.
- L-Aspartate + ATP <-> ADP + 4-Phospho-L-aspartate in the cytoplasm. Aspartate kinase (EC 2.7.2.4), encoded by G_KOQ53792__46__1.
- L-Aspartate 4-semialdehyde + Phosphate + NADP+ <-> H+ + NADPH + 4-Phospho-L-aspartate in the cytoplasm. Aspartate-semialdehyde dehydrogenase (EC 1.2.1.11), encoded by G_KOQ39530__46__1.
- L-Homoserine + NADP+ <-> H+ + L-Aspartate 4-semialdehyde + NADPH in the cytoplasm. Homoserine dehydrogenase (NADPH) (EC 1.1.1.3), encoded by G_KOQ40933__46__1 or G_KOQ53698__46__1.
- L-Aspartate 4-semialdehyde + Pyruvate -> H+ + 2 H2O + 2,3-Dihydrodipicolinate in the cytoplasm. Dihydrodipicolinate synthase, encoded by G_KOQ53186__46__1.
- H+ + NADPH + 2,3-Dihydrodipicolinate -> NADP+ + 2,3,4,5-Tetrahydrodipicolinate in the cytoplasm. Dihydrodipicolinate reductase (NADPH) (EC 1.3.1.26), encoded by G_KOQ46101__46__1.
- H2O + 2,3,4,5-Tetrahydrodipicolinate + Succinyl-CoA -> N-Succinyl-2-L-amino-6-oxoheptanedioate + CoA in the cytoplasm. Tetrahydrodipicolinate succinylase (EC 2.3.1.117), encoded by G_KOQ54322__46__1 or G_KOQ39204__46__1.
- 2-Oxoglutarate + N-Succinyl-LL-2,6-diaminoheptanedioate <-> L-Glutamate + N-Succinyl-2-L-amino-6-oxoheptanedioate in the cytoplasm. Succinyldiaminopimelate transaminase (EC 2.6.1.17), encoded by G_KOQ39205__46__1.
- L-Allo-threonine -> Glycine + Acetaldehyde in the cytoplasm. L-allo-Threonine Aldolase, encoded by G_KOQ41206__46__1 or G_KOQ43665__46__1.
- NADP+ + L-Allo-threonine <-> H+ + L-2-Amino-3-oxobutanoate + NADPH in the cytoplasm. L-allo-threonine dehydrogenase (EC 1.1.1.381), encoded by G_KOQ54320__46__1.
- H+ + L-2-Amino-3-oxobutanoate -> Aminoacetone + CO2 in the cytoplasm. L-2-amino-3-oxobutanoate decarboxylation (spontaneous) (EC 1.1.1.381), spontaneous (no gene).
- H+ + Aminoacetone + NADH <-> NAD+ + 1-Aminopropan-2-ol in the cytoplasm. Aminopropanol dehydrogenase reversible (EC 2.3.1.37, 1.1.1.75), encoded by G_KOQ48886__46__1.

Genes: G_KOQ39206__46__1, G_KOQ53137__46__1, G_KOQ48302__46__1, G_KOQ40928__46__1, G_KOQ53186__46__1, G_KOQ53792__46__1, G_KOQ39530__46__1, G_KOQ42370__46__1, G_KOQ49198__46__1, G_KOQ40933__46__1, G_KOQ53698__46__1, G_KOQ47754__46__1, G_KOQ54322__46__1, G_KOQ39204__46__1, G_KOQ41206__46__1, G_KOQ43665__46__1, G_KOQ42698__46__1, G_KOQ54318__46__1, G_KOQ48886__46__1, G_KOQ39205__46__1, G_KOQ46101__46__1, G_KOQ54320__46__1, G_KOQ43922__46__1